Cardiolipin Biosynthesis CL(8:0/13:0/15:0/18:0) (SMP0227574)

Organism: Homo sapiens
Category: Metabolite Pathway / Metabolic

Description:
Cardiolipin (CL) is an important component of the inner mitochondrial membrane where it constitutes about 20% of the total lipid composition. It is essential for the optimal function of numerous enzymes that are involved in mitochondrial energy metabolism (Wikipedia). Cardiolipin biosynthesis occurs mainly in the mitochondria, but there also exists an alternative synthesis route for CDP-diacylglycerol that takes place in the endoplasmic reticulum. This second route may supplement this pathway. All membrane-localized enzymes are coloured dark green in the image. First, dihydroxyacetone phosphate (or glycerone phosphate) from glycolysis is used by the cytosolic enzyme glycerol-3-phosphate dehydrogenase [NAD(+)] to synthesize sn-glycerol 3-phosphate. Second, the mitochondrial outer membrane enzyme glycerol-3-phosphate acyltransferase esterifies an acyl-group to the sn-1 position of sn-glycerol 3-phosphate to form 1-acyl-sn-glycerol 3-phosphate (lysophosphatidic acid or LPA). Third, the enzyme 1-acyl-sn-glycerol-3-phosphate acyltransferase converts LPA into phosphatidic acid (PA or 1,2-diacyl-sn-glycerol 3-phosphate) by esterifying an acyl-group to the sn-2 position of the glycerol backbone. PA is then transferred to the inner mitochondrial membrane to continue cardiolipin synthesis. Fourth, magnesium-dependent phosphatidate cytidylyltransferase catalyzes the conversion of PA into CDP-diacylglycerol. Fifth, CDP-diacylglycerol--glycerol-3-phosphate 3-phosphatidyltransferase synthesizes phosphatidylglycerophosphate (PGP). Sixth, phosphatidylglycerophosphatase and protein-tyrosine phosphatase dephosphorylates PGP to form phosphatidylglycerol (PG). Last, cardiolipin synthase catalyzes the synthesis of cardiolipin by transferring a phosphatidyl group from a second CDP-diacylglycerol to PG. It requires a divalent metal cation cofactor.

Proteins:
Glycerol-3-phosphate dehydrogenase [NAD(+)], cytoplasmic (GPD1, P21695); 1-Acyl-sn-glycerol-3-phosphate acyltransferase epsilon (AGPAT5, Q9NUQ2); Phosphatidate cytidylyltransferase 2 (CDS2, O95674); CDP-diacylglycerol--glycerol-3-phosphate 3-phosphatidyltransferase, mitochondrial (PGS1, Q32NB8); Phosphatidylglycerophosphatase and protein-tyrosine phosphatase 1 (PTPMT1, Q8WUK0); Cardiolipin synthase (CRLS1, Q9UJA2); Glycerol-3-phosphate acyltransferase

Genes in the diagram:
GPAM

Metabolites:
CDP-DG(15:0/18:0); Coenzyme A; Cytidine monophosphate; Cytidine triphosphate; Dihydroxyacetone phosphate; Glycerol 3-phosphate; Hydrogen Ion; LysoPA(8:0/0:0); NAD; NADH; Octanoyl-CoA; PA(8:0/13:0); PG(16:0/16:0); Phosphate; Pyrophosphate; Tridecanoyl-CoA; Water

Reactions among these elements:
1. Dihydroxyacetone phosphate + NADH => Glycerol 3-phosphate + NAD; catalyst: Glycerol-3-phosphate dehydrogenase [NAD(+)], cytoplasmic (GPD1)
2. Octanoyl-CoA + Glycerol 3-phosphate => Coenzyme A + LysoPA(8:0/0:0); catalyst: Glycerol-3-phosphate acyltransferase (GPAM)
3. LysoPA(8:0/0:0) + Tridecanoyl-CoA => Coenzyme A + PA(8:0/13:0); catalyst: 1-Acyl-sn-glycerol-3-phosphate acyltransferase epsilon

References:
PMID 16678169, PMID 21173190, PMID 22409430, PMID 18238778, PMID 24549054, PMID 7772607, PMID 14702039, PMID 17974005